38293.0 (lanl/friendlyNets): glycine biosynthesis II
Organism: Photobacterium damselae
3 reactions.
The model file names no subsystems; reactions are grouped by the subsystem or pathway that their identifiers have in BiGG, VMH, KEGG or MetaCyc, so a group may be only a fragment of its pathway.

- DIHYDROLIPOYL-GCVH + NAD -> PROTEIN-LIPOYLLYSINE + NADH + H+ in the cytosol. RXN-8629 (EC 1.8.1.4), no gene assigned.
- Glycine + H+ + PROTEIN-LIPOYLLYSINE -> CO2 + AMINOMETHYLDIHYDROLIPOYL-GCVH in the cytosol. glycine:H-protein-lipoyllysine oxidoreductase (decarboxylating, acceptor-amino-methylating) (EC 1.4.4.2), no gene assigned.
- AMINOMETHYLDIHYDROLIPOYL-GCVH + Tetrahydrofolate -> NH3 + 5-10-Methylenetetrahydrofolate + DIHYDROLIPOYL-GCVH in the cytosol. [protein]-8-S-aminomethyldihydrolipoyllysine:tetrahydrofolate aminomethyltransferase (ammonia-forming) (EC 2.1.2.10), no gene assigned.